2026092.4 (emmamglass/bacterialvaginosis_interactions), a genome-scale metabolic model of Bifidobacteriaceae bacterium GH005: subsystems with one or two reactions
The model file names no subsystems; reactions are grouped by the subsystem or pathway that their identifiers have in BiGG, VMH, KEGG or MetaCyc, so a group may be only a fragment of its pathway.
Gene identifiers with a prefix, such as gva:HMPREF0424_1335, appear to be sequence matches in KEGG and can belong to other species.

ribose phosphorylation
1. D-Ribose Pyranase (rxn11775_c), EC 5.-.-.-, 5.4.99.-, 5.4.99.62
   Ribose <=> beta-D-Ribofuranose  (cytosol)
   Genes: gva:HMPREF0424_1335

Cyanoamino acid metabolism
1. (R)-Prunasin beta-D-glucohydrolase (rxn15343_c), EC 3.2.1.118
   H2O + (R)-Prunasin <=> Mandelonitrile + ALPHA-D-GLUCOSE  (cytosol)
   Genes: now:GBF35_11770 or noa:BKM31_32915
2. amygdalin beta-glucosidase (rxn15387_c), EC 3.2.1.117
   (R)-Prunasin + ALPHA-D-GLUCOSE <=> (R)-Amygdalin + H2O  (cytosol)
   Genes: now:GBF35_11770 or noa:BKM31_32915

Phenylpropanoid biosynthesis
1. Beta-D-Glucosyl-2-Coumarinate Glucohydrolase (rxn33569_c), EC 3.2.1.21
   beta-D-Glucosyl-2-coumarinate + H2O <=> beta-D-Glucose + 2-Coumarinate  (cytosol)
   Genes: now:GBF35_11770 or noa:BKM31_32915

cyanate degradation
1. Carbonic acid hydro-lyase (rxn37640_c), EC 4.2.1.1
   H2CO3 + H+ <=> CO2 + H2O  (cytosol)
   Genes: gva:HMPREF0424_0017

superpathway of seleno-compound metabolism
1. O3-Acetyl-L-serine acetate-lyase (adding hydrogen sulfide) (rxn35480_c), EC 2.5.1.47
   Selenide + O-Acetyl-L-serine <=> Selenocysteine + Acetate  (cytosol)
   Genes: pfla:Pflav_073950 or gvg:HMPREF0421_21031

Nitrogen metabolism
1. ATP:carbamate phosphotransferase (rxn01016_c), EC 2.7.2.2
   Carbamate + ATP <=> ADP + Carbamoylphosphate  (cytosol)
   Genes: gva:HMPREF0424_0917 or haxi:HAALTHF_04080n or gva:HMPREF0424_0918
2. reduced ferredoxin:dinitrogen oxidoreductase (ATP-hydrolysing) (rxn06874_c), EC 1.18.6.1
   N2 + 16 H2O + 16 ATP + 8 Reducedferredoxin <=> H2 + 16 ADP + 16 Phosphate + 2 NH3 + 6 H+ + 8 Oxidizedferredoxin  (cytosol)
   Genes: mdv:C5Q96_04625

Aminoacyl-tRNA biosynthesis
1. Glu-Trna(Gln):L-Glutamine Amido-Ligase(Adp-Forming) (rxn10534_c), EC 6.3.5.7
   Glu-tRNA(Gln) + H2O + ATP + L-Glutamine <=> Gln-tRNA(Gln) + ADP + Phosphate + L-Glutamate + H+  (cytosol)
   Genes: nac:AQV86_03005 or gvg:HMPREF0421_20065 or gvg:HMPREF0421_20064 or gvh:HMPREF9231_1346 or gvg:HMPREF0421_20063
2. Asp-tRNA(Asn):L-glutamine amido-ligase (ADP-forming) (rxn11595_c), EC 6.3.5.6
   Asn-tRNA(Asn) + ADP + Phosphate + L-Glutamate + 2 H+ <=> Asp-tRNA(Asn) + H2O + ATP + L-Glutamine  (cytosol)
   Genes: nac:AQV86_03005 or gvg:HMPREF0421_20065 or gvg:HMPREF0421_20064 or gvh:HMPREF9231_1346 or gvg:HMPREF0421_20063

Ascorbate and aldarate metabolism
1. rxn07486 (rxn07486_c), EC 2.7.1.69
   L-Ascorbate + Protein N-pros-phosphohistidine <=> L-Ascorbate 6-phosphate + Protein histidine  (cytosol)
   Genes: gva:HMPREF0424_0633 or gva:HMPREF0424_1266 or gva:HMPREF0424_1264 or gva:HMPREF0424_1267

Ubiquinone and other terpenoid-quinone biosynthesis
1. Tyrosine Transaminase (rxn37937_c), EC 2.6.1.1, 2.6.1.5, 2.6.1.57
   L-Tyrosine + 2-Oxoglutarate <=> p-hydroxyphenylpyruvate + L-Glutamate  (cytosol)
   Genes: gva:HMPREF0424_0235 or gva:HMPREF0424_1220
2. rxn04673 (rxn04673_c), EC 2.5.1.-
   1-4-Dihydroxy-2-naphthoate + Phytyl diphosphate => Demethylphylloquinone + CO2 + PPi + 2 H+  (cytosol)
   Genes: gva:HMPREF0424_0615

Histidine metabolism
1. 5-Amino-2-oxopentanoate:2-oxoglutarate aminotransferase (rxn38148_c), EC 2.6.1.9
   imidazole acetol-phosphate + L-Glutamate <=> L-histidinol-phosphate + 2-Oxoglutarate  (cytosol)
   Genes: gva:HMPREF0424_0235

Glyoxylate and dicarboxylate metabolism
1. Formyltetrahydrofolate Hydrolase (rxn32194_c), EC 3.5.1.10
   H2O + 10-Formyltetrahydrofolate <=> Formate + H+ + Tetrahydrofolate  (cytosol)
   Genes: sali:L593_08190
2. Phosphoglycolate Phosphatase, Glyoxysomal (rxn35247_c), EC 3.1.3.18
   2-Phosphoglycolate + H2O => Glycolate + Phosphate  (cytosol)
   Genes: gva:HMPREF0424_0795 or cter:A606_04300

Sulfur metabolism
1. alkanesulfonate, reduced-FMN:oxygen oxidoreductase (rxn07204_c), EC 1.14.14.5
   Alkanesulfonate + O2 + FMNH2 <=> FMN + RCHO + H2O + Sulfite  (cytosol)
   Genes: pam:PANA_1376

D-Alanine metabolism
1. ALAR (rxn38030_c), EC 5.1.1.1
   L-Alanine <=> D-Alanine  (cytosol)
   Genes: coa:DR71_1499 or gva:HMPREF0424_1052 or rrs:RoseRS_2559
2. ALAALAr (rxn38070_c), EC 6.3.2.4
   2 D-Alanine + ATP => ADP + Phosphate + H+ + Ala-Ala  (cytosol)
   Genes: gva:HMPREF0424_1233

Inositol phosphate metabolism
1. 1D-myo-Inositol 1-phosphate phosphohydrolase (rxn30897_c), EC 3.1.3.25
   Inositol 1-phosphate + H2O => L-Inositol + Phosphate  (cytosol)
   Genes: gva:HMPREF0424_0896
2. 1D-myo-Inositol 4-phosphate phosphohydrolase (rxn28169_c), EC 3.1.3.25
   Inositol 4-phosphate + H2O => Phosphate + L-Inositol  (cytosol)
   Genes: gva:HMPREF0424_0896

Biotin metabolism
1. Biotin:CoA ligase (AMP-forming) (rxn00792_c), EC 6.2.1.11, 6.3.4.10, 6.3.4.11
   BIOT + ATP => Biotinyl-5-AMP + PPi  (cytosol)
   Genes: wci:WS105_0555 or gva:HMPREF0424_1201
2. Biotinyl-5'-AMP:apo-[carboxylase] ligase (AMP-forming) (rxn06864_c), EC 6.3.4.10, 6.3.4.11, 6.3.4.15
   Apo-[carboxylase] + Biotinyl-5-AMP <=> Holo-[carboxylase] + AMP + 2 H+  (cytosol)
   Genes: wci:WS105_0555 or gva:HMPREF0424_1201

Tryptophan metabolism
1. Acetyl-CoA:aralkylamine N-acetyltransferase (rxn02084_c), EC 2.3.1.87
   Serotonin + Acetyl-CoA => N-Acetylserotonin + CoA + H+  (cytosol)
   Genes: sff:FOB90_08355
2. Indole Acetamide Hydrolase (rxn38702_c), EC 3.5.1.4
   Indole-3-acetamide + H2O => Indoleacetate + NH3  (cytosol)
   Genes: lagg:B0E33_10030 or vei:Veis_0353

Chloroalkane and chloroalkene degradation
1. cis-3-Chloro-2-propene-1-ol:NAD+ oxidoreductase (rxn14089_c), EC 1.1.1.1
   cis-3-Chloro-2-propene-1-ol + NAD <=> cis-3-Chloroallyl aldehyde + NADH + H+  (cytosol)
   Genes: gva:HMPREF0424_0254
2. Reduced Ferredoxin:Acetylene Oxidoreductase (Atp-Hydrolysing) (rxn06926_c), EC 1.18.6.1
   Ethyne + H2O + ATP + H+ + Reducedferredoxin <=> Ethylene + ADP + Phosphate + Oxidizedferredoxin  (cytosol)
   Genes: mdv:C5Q96_04625

Naphthalene degradation
1. Alcohol:Nad+ Oxidoreductase (rxn31891_c), EC 1.1.1.1
   (2-Naphthyl)methanol + NAD <=> 2-Naphthaldehyde + NADH + H+  (cytosol)
   Genes: gva:HMPREF0424_0254
2. 1-Hydroxymethylnaphthalene:Nad+ Oxidoreductase (rxn04726_c), EC 1.1.1.1
   1-Naphthalenemethanol + NAD <=> 1-Naphthaldehyde + NADH + H+  (cytosol)
   Genes: gva:HMPREF0424_0254

Fatty Acid Degradation
1. primary_alcohol:NAD+ oxidoreductase (rxn05871_c), EC 1.1.1.1, 1.1.1.71
   1-Alcohol + NAD <=> NADH + H+ + RCHO  (cytosol)
   Genes: gva:HMPREF0424_0254
2. Acetyl-Coa C-Acyltransferase, Putative / 3-Ketoacyl-Coa Thiolase, Putative (rxn31210_c), EC 2.3.1.9
   2 Acetyl-CoA <=> CoA + Acetoacetyl-CoA  (cytosol)
   Genes: gva:HMPREF0424_0362

Butanoate metabolism
1. butanal dehydrogenase (rxn34627_c), EC 1.2.1.10, 1.2.1.57, 1.2.1.87
   Butanal + NAD + CoA <=> Butyryl-CoA + NADH + H+  (cytosol)
   Genes: gva:HMPREF0424_0254
2. 4-Hydroxybutanoate:NAD+ oxidoreductase (rxn38972_c), EC 1.1.1.61, 1.2.1.16
   4-Oxobutanoate + NADH + H+ <=> 4-Hydroxybutanoate + NAD  (cytosol)
   Genes: gva:HMPREF0424_0561

molybdenum cofactor biosynthesis
1. ATP:molybdopterin adenylyltransferase (rxn16574_c), EC 2.7.7.75
   Molybdopterin + ATP <=> 5'-O-{[({[(5aR,8R,9aR)-2-amino-4-oxo-6-sulfanyl-7-sulfido-3,5,5a,8,9a,10-hexahydro-4H-pyrano[3,2-g]pteridin-8-yl]methoxy}phosphinato)oxy]phosphinato}adenosine + PPi  (cytosol)
   Genes: bbay:A4V04_07180
2. Adenylyl-Molybdopterin:Molybdate Molybdate Transferase (Amp-Forming) (rxn16583_c), EC 2.10.1.1
   Molybdate + H+ + 5'-O-{[({[(5aR,8R,9aR)-2-amino-4-oxo-6-sulfanyl-7-sulfido-3,5,5a,8,9a,10-hexahydro-4H-pyrano[3,2-g]pteridin-8-yl]methoxy}phosphinato)oxy]phosphinato}adenosine <=> Mo-molybdopterin + H2O + AMP  (cytosol)
   Genes: aai:AARI_04680 or iva:Isova_2221

Styrene degradation
1. Acrylamidase (rxn38278_c), EC 3.5.1.4
   Acrylamide + H2O => Acrylate + NH3  (cytosol)
   Genes: lagg:B0E33_10030 or vei:Veis_0353

Synthesis and degradation of ketone bodies
1. Hydroxymethylglutaryl Coa Synthase, Mitochondrial (rxn30395_c), EC 2.3.3.10, 4.1.3.5
   Acetoacetyl-CoA + H2O + Acetyl-CoA => CoA + H+ + HMG-CoA  (cytosol)
   Genes: gva:HMPREF0424_0359

Steroid hormone biosynthesis
1. Estrone 3-sulfate sulfohydrolase (rxn02798_c), EC 3.1.6.1, 3.1.6.2
   Estrone 3-sulfate + H2O => Estrone + Sulfate + H+  (cytosol)
   Genes: vir:X953_15095

Biosynthesis of ansamycins
1. 1-deoxy-1-imino-D-erythrose 4-phosphate synthase (rxn38499_c), EC 2.2.1.1
   Aminofructose 6-phosphate + ribose-5-phosphate <=> Iminoerythrose 4-phosphate + Sedoheptulose7-phosphate  (cytosol)
   Genes: apv:Apar_0129 or gva:HMPREF0424_0902

Butirosin and neomycin biosynthesis
1. FMN reductase (rxn13939_c), EC 1.5.1.-, 1.5.1.29, 1.5.1.38
   NADPH + FMN + H+ <=> NADP + FMNH2  (cytosol)
   Genes: gvg:HMPREF0421_20229

Glutathione metabolism
1. Cytosol Aminopeptidase (rxn31689_c), EC 3.4.11.1, 3.4.11.2, 3.4.11.23
   R-S-Cysteinylglycine + H2O <=> R-S-Alanine + Glycine  (cytosol)
   Genes: gva:HMPREF0424_1149
2. L-cysteinylglycine dipeptidase (rxn32991_c), EC 3.4.11.1, 3.4.11.2, 3.4.11.23
   Cys-Gly + H2O <=> Glycine + L-Cysteine  (cytosol)
   Genes: gva:HMPREF0424_1149

N-Glycan biosynthesis
1. GDPmannose:dolichyl-phosphate O-beta-D-mannosyltransferase (rxn05918_c), EC 2.4.1.83
   Dolichyl phosphate + H+ + GDP-mannose <=> Dolichyl phosphate D-mannose + GDP  (cytosol)
   Genes: nsr:NS506_07821 or mag:amb1082

glycerol degradation V
1. Phosphoenolpyruvate:glycerone phosphotransferase (rxn00745_c), EC 2.7.1.121
   Glycerone + Phosphoenolpyruvate => Pyruvate + Glycerone-phosphate  (cytosol)
   Genes: acta:C1701_17790

Chlorocyclohexane and chlorobenzene degradation
1. Chloroacetic acid halidohydrolase (rxn03599_c), EC 3.8.1.2, 3.8.1.3
   Chloroacetic acid + H2O <=> Cl- + H+ + Glycolate  (cytosol)
   Genes: gva:HMPREF0424_0848

enterobacterial common antigen biosynthesis
1. Udp-N-Acetyl-D-Glucosamine:Undecaprenyl-Phosphate N-Acetyl-D-Glucosamine Phosphotransferase (rxn08040_c), EC 2.7.8.33
   UDP-N-acetylglucosamine + Undecaprenylphosphate <=> Undecaprenyl diphospho N-acetyl-glucosamine + UMP  (cytosol)
   Genes: gva:HMPREF0424_1083

Limonene and pinene degradation
1. 4-isopropenyl-7-methyloxepan-2-one lactonohydrolase (rxn14136_c), EC 3.1.1.83
   (4S,7R)-4-Isopropenyl-7-methyl-2-oxo-oxepanone + H2O => (3S)-6-Hydroxy-3-isopropenyl-heptanoate + H+  (cytosol)
   Genes: lmoi:VV02_08280

Caprolactam degradation
1. epsilon-Caprolactone lactonohydrolase (rxn02663_c), EC 3.1.1.-, 3.1.1.17
   2-Oxepanone + H2O => 6-Hydroxyhexanoate + H+  (cytosol)
   Genes: lmoi:VV02_08280

Pentose and glucuronate interconversions
1. GALU (rxn38117_c), EC 2.7.7.9
   UTP + Glucose-1-phosphate <=> PPi + UDP-glucose  (cytosol)
   Genes: gva:HMPREF0424_0790

Fatty acid elongation
1. Acetyl-Coa C-Acyltransferase, Putative / 3-Ketoacyl-Coa Thiolase, Putative (rxn19980_c), EC 2.3.1.16, 2.3.1.9
   Acetyl-CoA + Butyryl-CoA <=> 3-Oxohexanoyl-CoA + CoA  (cytosol)
   Genes: gva:HMPREF0424_0362

Glycosphingolipid biosynthesis - ganglio series
1. N-Acetyl-D-galactosaminyl-(N-acetylneuraminyl)-D-galactosyl-D- glucosylceramide N-acetylhexosaminohydrolase (rxn15478_c), EC 3.2.1.52
   GM2 + H2O <=> N-Acetyl-beta-D-galactosamine + GM3  (cytosol)
   Genes: vig:BKP57_05100

superpathway of phospholipid biosynthesis I (bacteria)
1. Acyl-Coa:Sn-Glycerol-3-Phosphate 1-O-Acyltransferase (rxn10204_c), EC 2.3.1.15
   Glycerol-3-phosphate + strcoa <=> 1-octadecanoyl-sn-glycerol 3-phosphate + CoA  (cytosol)

glycogen degradation I
1. Maltodextrin Phosphorylase (rxn26127_c), EC 2.4.1.1
   Phosphate + Maltotetraose <=> Amylotriose + Glucose-1-phosphate  (cytosol)

L-methionine biosynthesis IV (archaea)
1. rxn41427_c, EC 2.8.1.m
   3 H+ + H2S + L-Aspartate4-semialdehyde + 2 Reduced-ferredoxins <=> H2O + Homocysteine + 2 Oxidized-ferredoxins  (cytosol)

poly(ribitol phosphate) wall teichoic acid biosynthesis I (B. subtilis)
1. Udp-N-Acetyl-D-Mannosamine:N-Acetyl-Beta-D-Glucosaminyldiphosphoundecaprenol Beta-1,4-N-Acetylmannosaminyltransferase (rxn03852_c), EC 2.4.1.187
   UDP-N-acetyl-D-mannosamine + Undecaprenyl diphospho N-acetyl-glucosamine <=> N-Acetyl-beta-D-mannosaminyl-1,4-N-acetyl-D- glucosaminyldiphosphoundecaprenol + UDP  (cytosol)

indole-3-acetate degradation
1. Anthranilate Hydroxylase (rxn17066_c), EC 1.14.12.1
   NADH-P-OR-NOP + O2 + 3 H+ + Anthranilate <=> NAD(P)+ + CO2 + NH3 + Catechol  (cytosol)

superpathway of ergosterol biosynthesis I
1. squalene synthase (rxn23431_c), EC 2.5.1.21
   2 Farnesyldiphosphate + NADH-P-OR-NOP <=> 2 PPi + H+ + Supraene + NAD(P)+  (cytosol)

hypotaurine degradation
1. rxn42436_c, EC 2.6.1.77
   Pyruvate + Hypotaurine <=> 2-sulfinoacetaldehyde + L-Alanine  (cytosol)
2. rxn44232_c
   2-sulfinoacetaldehyde + H2O <=> Acetaldehyde + Sulfite  (cytosol)

trehalose biosynthesis VII
1. rxn44034_c
   UDP-glucose + D-Glucose <=> UDP + TRHL  (cytosol)

archaetidylserine and archaetidylethanolamine biosynthesis
1. rxn45744_c
   (2S)-2,3-bis{[(3R,7R,11R)-3,7,11,15-tetramethylhexadecyl]oxy}propyl phosphate + 16 Oxidized-ferredoxins <=> 2,3-Bis-O-(geranylgeranyl)glycerol 1-phosphate + 16 H+ + 16 Reduced-ferredoxins  (cytosol)
2. rxn46348_c, EC 1.3.1.101
   8 NAD(P)+ + (2S)-2,3-bis{[(3R,7R,11R)-3,7,11,15-tetramethylhexadecyl]oxy}propyl phosphate <=> 8 H+ + 2,3-Bis-O-(geranylgeranyl)glycerol 1-phosphate + 8 NADH-P-OR-NOP  (cytosol)

Carotenoid biosynthesis
1. 4,4'-Diapophytoene:Fad Oxidoreductase (rxn39847_c), EC 1.3.8.o
   4,4'-Diaponeurosporene + 3 FADH2 => Dehydrosqualene + 3 FAD  (cytosol)
2. 4,4'-Diapophytoene:Fad Oxidoreductase (rxn07468_c), EC 1.3.8.2
   Dehydrosqualene => 4,4'-Diaponeurosporene + 6 H+  (cytosol)

fructoselysine and psicoselysine degradation
1. rxn11510 (rxn11510_c), EC 2.7.1.-, 2.7.1.218
   ATP + fructoselysine <=> Fructoselysine 6-phosphate + ADP + H+  (cytosol)

pyoverdine I biosynthesis
1. RXN-11126 (rxn21417_c)
   2 N5-formyl-N5-hydroxy-L-ornithine + L-2,4-Diaminobutyrate + L-Glutamate + L-Lysine + L-Arginine + 2 L-Serine + L-Tyrosine + 2 L-Threonine <=> ferribactin + 12 H2O  (cytosol)
2. rxn42091_c
   11 ATP + L-Glutamate + L-Lysine + L-Arginine + 2 L-Serine + L-Tyrosine + 2 L-Threonine + L-2,4-Diaminobutyrate + 2 N5-formyl-N5-hydroxy-L-ornithine <=> H2O + 11 PPi + 11 AMP + 22 H+ + ferribactin  (cytosol)

assimilatory sulfate reduction II
1. SULFITE-REDUCTASE-FERREDOXIN-RXN (rxn27266_c), EC 1.8.7.1
   3 H2O + H2S + 6 Oxidized-ferredoxins <=> 6 H+ + Sulfite + 6 Reduced-ferredoxins  (cytosol)

hydrogen production I
1. bifurcating [FeFe] hydrogenase (rxn22535_c), EC 1.12.1.4
   NAD + 2 H2 + 2 Oxidized-ferredoxins <=> NADH + 3 H+ + 2 Reduced-ferredoxins  (cytosol)

iron reduction and absorption
1. RXN-9458.ce (rxn25583_c)
   2 Fe2+ [extracellular] <=> 2 Fe2+ [cytosol]